Model Exported from COBRA Toolbox (emilpaulitz/PCM): lysine synthesis
Organism: an organism or community that the file does not name
3 reactions and 4 genes.

1. Tetrahydrodipicolinate synthase (DHDPS_h), EC 4.3.3.7
   Pyruvate + Aspartate 4-semialdehyde → H2O, water + H+, proton + (2S,4S)-4-Hydroxy-2,3,4,5-tetrahydrodipicolinate  (chloroplast)

2. DAP aminotransferase (DAPAT_h), EC 2.6.1.83
   H2O, water + Glutamate + H+, proton + 2,3,4,5-Tetrahydrodipicolinate → alpha-Ketoglutarate, 2-Oxoglutarate + Diaminopimelate  (chloroplast)
   Genes: LOC104453020 or lcl_NC_052618.1_prot_XP_039173547.1_950

3. DAP decarboxylase (DAPDC_h), EC 4.1.1.20
   H+, proton + meso-Diaminopimelate → CO2, carbon dioxide + Lysine  (chloroplast)
   Genes: LOC104453314 or lcl_NC_052618.1_prot_XP_010066144.2_1597

Genes: LOC104453020, lcl_NC_052618.1_prot_XP_039173547.1_950, LOC104453314, lcl_NC_052618.1_prot_XP_010066144.2_1597